alpha-Linolenic acid metabolism in Escherichia coli O127:H6 (strain E2348/69 / EPEC)
Subsystem of Path2Models BMID000000140531, a genome-scale metabolic model of Escherichia coli O127:H6 (strain E2348/69 / EPEC). It holds 6 reactions and 7 genes.
The model assigns no subsystems; reactions are grouped by the KEGG pathway of their KEGG reaction, so a group may be only a fragment of its pathway. Arrows are two-way because the pipeline did not curate directions.

1. R07899, EC 2.3.1.16
   CoA + OPC4-3-ketoacyl-CoA <-> acetyl-CoA(4-) + jasmonoyl-CoA  (intracellular)
   Genes: E2348C_2481 or E2348C_4157 or MetaCyc_GJAO_2560_MONOMER or MetaCyc_GJAO_4311_MONOMER
   KEGG R07899

2. R07902, EC 3.1.2.20, 3.2.1.-
   H2O + jasmonoyl-CoA <-> H(+) + CoA + (+)-7-iso-jasmonate  (intracellular)
   Genes: MetaCyc_GJAO_399_MONOMER
   KEGG R07902

3. R07895, EC 2.3.1.16
   CoA + OPC6-3-ketoacyl-CoA <-> acetyl-CoA(4-) + OPC4-CoA  (intracellular)
   Genes: E2348C_2481 or E2348C_4157 or MetaCyc_GJAO_2560_MONOMER or MetaCyc_GJAO_4311_MONOMER
   KEGG R07895

4. R07891, EC 2.3.1.16
   CoA + OPC8-3-ketoacyl-CoA <-> acetyl-CoA(4-) + OPC6-CoA  (intracellular)
   Genes: E2348C_2481 or E2348C_4157 or MetaCyc_GJAO_2560_MONOMER or MetaCyc_GJAO_4311_MONOMER
   KEGG R07891

5. R07859, EC 3.1.1.4
   alpha-linolenate + 1-acylglycerophosphocholine <-> a 1,2-diacyl-sn-glycero-3-phosphocholine + H2O  (intracellular)
   Genes: E2348C_4121 or MetaCyc_GJAO_4275_MONOMER
   KEGG R07859

6. R07860, EC 3.1.1.32
   2-acylglycerophosphocholine + alpha-linolenate <-> a 1,2-diacyl-sn-glycero-3-phosphocholine + H2O  (intracellular)
   Genes: E2348C_4121
   KEGG R07860